adenosylcobalamin biosynthesis from adenosylcobinamide-GDP I in an organism or community that the file does not name
Subsystem of GCA_003697165.2 (dienerlab/2026_strain_course), a genome-scale metabolic model of an organism or community that the file does not name. It holds 6 reactions and 3 genes.

1. Nicotinate-nucleotide:dimethylbenzimidazole phospho-D-ribosyltransferase, EC 2.4.2.21
   Nicotinate ribonucleotide + Dimethylbenzimidazole <=> H+ + Niacin + alpha-Ribazole 5'-phosphate  (cytosol)
   Genes: CP033092_2_1904
   KEGG R04148; MetaNetX MNXR101979

2. alpha-ribazole 5-phosphate phosphatase, EC 3.1.3.73
   H2O + alpha-Ribazole 5'-phosphate => Phosphate + alpha-Ribazole  (cytosol)
   Genes: CP033092_2_3195
   KEGG R04594; MetaNetX MNXR104116

3. Adenosylcobalamin 5'-phosphate synthase, EC 2.7.8.26
   alpha-Ribazole + Adenosylcobinamide-GDP <=> H+ + GMP + Calomide  (cytosol)
   Genes: CP033092_2_1903
   KEGG R05223; MetaNetX MNXR95469

4. Nicotinate-nucleotide 5-hydroxybenzimidazole phosphoribosyltransferase, EC 2.4.2.21
   Nicotinate ribonucleotide + 5-hydroxybenzimidazole => H+ + Niacin + N1-(5-Phospho-alpha-D-ribosyl)-5-hydroxybenzimidazole  (cytosol)
   Genes: CP033092_2_1904

5. adenosylcobinamide-GDP ribazoletransferase, EC 2.7.8.26
   Adenosylcobinamide-GDP + N1-(5-Phospho-alpha-D-ribosyl)-5-hydroxybenzimidazole => H+ + GMP + Coalpha-[alpha-(5-hydroxybenzimidazolyl)]-Cobeta-adenosylcobamide 5'-phosphate  (cytosol)
   Genes: CP033092_2_1903

6. adenosylcobalamin/?-ribazole phosphatase, EC 3.1.3.73
   H2O + Coalpha-[alpha-(5-hydroxybenzimidazolyl)]-Cobeta-adenosylcobamide 5'-phosphate => Phosphate + Coalpha-[alpha-(5-hydroxybenzimidazolyl)]-Cobeta-adenosylcobamide  (cytosol)
   Genes: CP033092_2_3195